Fatty acid metabolism - Acinetobacter tibetensis
KEGG pathway atz01212
Organism: Acinetobacter tibetensis (Prokaryotes > Bacteria > other Gammaproteobacteria > Acinetobacter)
Derived from the reference map by orthology, which does not show that the pathway is active here.
Class: Pathway map

## Fatty acid biosynthesis, elongation (module M00083, complete in this genome)
1. Acetyl-[acyl-carrier protein] + Malonyl-[acyl-carrier protein] => Acetoacetyl-[acp]. Acetyl-[acyl-carrier protein] + Malonyl-[acyl-carrier protein] <=> Acetoacetyl-[acp] + CO2 + Acyl-carrier protein (R04355, EC 2.3.1.179, 2.3.1.41). Catalysed by 3-oxoacyl-[acyl-carrier-protein] synthase I: M5E07_03285, M5E07_05645; 3-oxoacyl-[acyl-carrier-protein] synthase II: M5E07_05660.
2. Acetoacetyl-[acp] => (3R)-3-Hydroxybutanoyl-[acyl-carrier protein]. (3R)-3-Hydroxybutanoyl-[acyl-carrier protein] + NADP+ <=> Acetoacetyl-[acp] + NADPH + H+ (R04533, EC 1.1.1.100). Catalysed by 3-oxoacyl-[acyl-carrier protein] reductase: M5E07_05655, M5E07_06795, M5E07_07315, fabG (M5E07_12620).
3. (3R)-3-Hydroxybutanoyl-[acyl-carrier protein] => But-2-enoyl-[acyl-carrier protein]. (3R)-3-Hydroxybutanoyl-[acyl-carrier protein] <=> But-2-enoyl-[acyl-carrier protein] + H2O (R04428, EC 4.2.1.59). Catalysed by 3-hydroxyacyl-[acyl-carrier-protein] dehydratase: fabZ (M5E07_09120).
4. But-2-enoyl-[acyl-carrier protein] => Butyryl-[acp]. Butyryl-[acp] + NAD+ <=> But-2-enoyl-[acyl-carrier protein] + NADH + H+ (R04429, EC 1.3.1.9). Catalysed by enoyl-[acyl-carrier protein] reductase I: M5E07_02280. Alternatively: Butyryl-[acp] + NADP+ <=> But-2-enoyl-[acyl-carrier protein] + NADPH + H+ (R04430, EC 1.3.1.10). Catalysed by enoyl-[acyl-carrier protein] reductase I: M5E07_02280.
5. Butyryl-[acp] + Malonyl-[acyl-carrier protein] => 3-Oxohexanoyl-[acp]. Butyryl-[acp] + Malonyl-[acyl-carrier protein] <=> 3-Oxohexanoyl-[acp] + CO2 + Acyl-carrier protein (R04952, EC 2.3.1.179, 2.3.1.41). Catalysed by 3-oxoacyl-[acyl-carrier-protein] synthase I: M5E07_03285, M5E07_05645; 3-oxoacyl-[acyl-carrier-protein] synthase II: M5E07_05660.
6. 3-Oxohexanoyl-[acp] => (3R)-3-Hydroxyhexanoyl-[acyl-carrier protein]. (3R)-3-Hydroxyhexanoyl-[acyl-carrier protein] + NADP+ <=> 3-Oxohexanoyl-[acp] + NADPH + H+ (R04953, EC 1.1.1.100). Catalysed by 3-oxoacyl-[acyl-carrier protein] reductase: M5E07_05655, M5E07_06795, M5E07_07315, fabG.
7. (3R)-3-Hydroxyhexanoyl-[acyl-carrier protein] => trans-Hex-2-enoyl-[acp]. (3R)-3-Hydroxyhexanoyl-[acyl-carrier protein] <=> trans-Hex-2-enoyl-[acp] + H2O (R04954, EC 4.2.1.59). Catalysed by 3-hydroxyacyl-[acyl-carrier-protein] dehydratase: fabZ.
8. trans-Hex-2-enoyl-[acp] => Hexanoyl-[acp]. Hexanoyl-[acp] + NAD+ <=> trans-Hex-2-enoyl-[acp] + NADH + H+ (R04955, EC 1.3.1.9). Catalysed by enoyl-[acyl-carrier protein] reductase I: M5E07_02280. Alternatively: Hexanoyl-[acp] + NADP+ <=> trans-Hex-2-enoyl-[acp] + NADPH + H+ (R04956, EC 1.3.1.10). Catalysed by enoyl-[acyl-carrier protein] reductase I: M5E07_02280.
9. Hexanoyl-[acp] + Malonyl-[acyl-carrier protein] => 3-Oxooctanoyl-[acp]. Hexanoyl-[acp] + Malonyl-[acyl-carrier protein] <=> 3-Oxooctanoyl-[acp] + CO2 + Acyl-carrier protein (R04957, EC 2.3.1.179, 2.3.1.41). Catalysed by 3-oxoacyl-[acyl-carrier-protein] synthase I: M5E07_03285, M5E07_05645; 3-oxoacyl-[acyl-carrier-protein] synthase II: M5E07_05660.
10. 3-Oxooctanoyl-[acp] => (3R)-3-Hydroxyoctanoyl-[acyl-carrier protein]. (3R)-3-Hydroxyoctanoyl-[acyl-carrier protein] + NADP+ <=> 3-Oxooctanoyl-[acp] + NADPH + H+ (R04536, EC 1.1.1.100). Catalysed by 3-oxoacyl-[acyl-carrier protein] reductase: M5E07_05655, M5E07_06795, M5E07_07315, fabG.
11. (3R)-3-Hydroxyoctanoyl-[acyl-carrier protein] => trans-Oct-2-enoyl-[acp]. (3R)-3-Hydroxyoctanoyl-[acyl-carrier protein] <=> trans-Oct-2-enoyl-[acp] + H2O (R04537, EC 4.2.1.59). Catalysed by 3-hydroxyacyl-[acyl-carrier-protein] dehydratase: fabZ.
12. trans-Oct-2-enoyl-[acp] => Octanoyl-[acp]. Octanoyl-[acp] + NAD+ <=> trans-Oct-2-enoyl-[acp] + NADH + H+ (R04958, EC 1.3.1.9). Catalysed by enoyl-[acyl-carrier protein] reductase I: M5E07_02280. Alternatively: Octanoyl-[acp] + NADP+ <=> trans-Oct-2-enoyl-[acp] + NADPH + H+ (R04959, EC 1.3.1.10). Catalysed by enoyl-[acyl-carrier protein] reductase I: M5E07_02280.
13. Octanoyl-[acp] + Malonyl-[acyl-carrier protein] => 3-Oxodecanoyl-[acp]. Octanoyl-[acp] + Malonyl-[acyl-carrier protein] <=> 3-Oxodecanoyl-[acp] + CO2 + Acyl-carrier protein (R04960, EC 2.3.1.179, 2.3.1.41). Catalysed by 3-oxoacyl-[acyl-carrier-protein] synthase I: M5E07_03285, M5E07_05645; 3-oxoacyl-[acyl-carrier-protein] synthase II: M5E07_05660.
14. 3-Oxodecanoyl-[acp] => (3R)-3-Hydroxydecanoyl-[acyl-carrier protein]. (3R)-3-Hydroxydecanoyl-[acyl-carrier protein] + NADP+ <=> 3-Oxodecanoyl-[acp] + NADPH (R04534, EC 1.1.1.100). Catalysed by 3-oxoacyl-[acyl-carrier protein] reductase: M5E07_05655, M5E07_06795, M5E07_07315, fabG.
15. (3R)-3-Hydroxydecanoyl-[acyl-carrier protein] => trans-Dec-2-enoyl-[acp]. (3R)-3-Hydroxydecanoyl-[acyl-carrier protein] <=> trans-Dec-2-enoyl-[acp] + H2O (R04535, EC 4.2.1.59). Catalysed by 3-hydroxyacyl-[acyl-carrier-protein] dehydratase: fabZ.
16. trans-Dec-2-enoyl-[acp] => Decanoyl-[acp]. Decanoyl-[acp] + NAD+ <=> trans-Dec-2-enoyl-[acp] + NADH + H+ (R04961, EC 1.3.1.9). Catalysed by enoyl-[acyl-carrier protein] reductase I: M5E07_02280. Alternatively: Decanoyl-[acp] + NADP+ <=> trans-Dec-2-enoyl-[acp] + NADPH + H+ (R04962, EC 1.3.1.10). Catalysed by enoyl-[acyl-carrier protein] reductase I: M5E07_02280.
17. Decanoyl-[acp] + Malonyl-[acyl-carrier protein] => 3-Oxododecanoyl-[acp]. Decanoyl-[acp] + Malonyl-[acyl-carrier protein] <=> 3-Oxododecanoyl-[acp] + CO2 + Acyl-carrier protein (R04963, EC 2.3.1.179, 2.3.1.41). Catalysed by 3-oxoacyl-[acyl-carrier-protein] synthase I: M5E07_03285, M5E07_05645; 3-oxoacyl-[acyl-carrier-protein] synthase II: M5E07_05660.
18. 3-Oxododecanoyl-[acp] => (3R)-3-Hydroxydodecanoyl-[acyl-carrier protein]. (3R)-3-Hydroxydodecanoyl-[acyl-carrier protein] + NADP+ <=> 3-Oxododecanoyl-[acp] + NADPH + H+ (R04964, EC 1.1.1.100). Catalysed by 3-oxoacyl-[acyl-carrier protein] reductase: M5E07_05655, M5E07_06795, M5E07_07315, fabG.
19. (3R)-3-Hydroxydodecanoyl-[acyl-carrier protein] => trans-Dodec-2-enoyl-[acp]. (3R)-3-Hydroxydodecanoyl-[acyl-carrier protein] <=> trans-Dodec-2-enoyl-[acp] + H2O (R04965, EC 4.2.1.59). Catalysed by 3-hydroxyacyl-[acyl-carrier-protein] dehydratase: fabZ.
20. trans-Dodec-2-enoyl-[acp] => Dodecanoyl-[acyl-carrier protein]. Dodecanoyl-[acyl-carrier protein] + NAD+ <=> trans-Dodec-2-enoyl-[acp] + NADH + H+ (R04724, EC 1.3.1.9). Catalysed by enoyl-[acyl-carrier protein] reductase I: M5E07_02280. Alternatively: Dodecanoyl-[acyl-carrier protein] + NADP+ <=> trans-Dodec-2-enoyl-[acp] + NADPH + H+ (R04725, EC 1.3.1.10). Catalysed by enoyl-[acyl-carrier protein] reductase I: M5E07_02280.
21. Dodecanoyl-[acyl-carrier protein] + Malonyl-[acyl-carrier protein] => 3-Oxotetradecanoyl-[acp]. Dodecanoyl-[acyl-carrier protein] + Malonyl-[acyl-carrier protein] <=> 3-Oxotetradecanoyl-[acp] + CO2 + Acyl-carrier protein (R04726, EC 2.3.1.179, 2.3.1.41). Catalysed by 3-oxoacyl-[acyl-carrier-protein] synthase I: M5E07_03285, M5E07_05645; 3-oxoacyl-[acyl-carrier-protein] synthase II: M5E07_05660.
22. 3-Oxotetradecanoyl-[acp] => (3R)-3-Hydroxytetradecanoyl-[acyl-carrier protein]. (3R)-3-Hydroxytetradecanoyl-[acyl-carrier protein] + NADP+ <=> 3-Oxotetradecanoyl-[acp] + NADPH + H+ (R04566, EC 1.1.1.100). Catalysed by 3-oxoacyl-[acyl-carrier protein] reductase: M5E07_05655, M5E07_06795, M5E07_07315, fabG.
23. (3R)-3-Hydroxytetradecanoyl-[acyl-carrier protein] => trans-Tetradec-2-enoyl-[acp]. (3R)-3-Hydroxytetradecanoyl-[acyl-carrier protein] <=> trans-Tetradec-2-enoyl-[acp] + H2O (R04568, EC 4.2.1.59). Catalysed by 3-hydroxyacyl-[acyl-carrier-protein] dehydratase: fabZ.
24. trans-Tetradec-2-enoyl-[acp] => Tetradecanoyl-[acp]. Tetradecanoyl-[acp] + NAD+ <=> trans-Tetradec-2-enoyl-[acp] + NADH + H+ (R04966, EC 1.3.1.9). Catalysed by enoyl-[acyl-carrier protein] reductase I: M5E07_02280. Alternatively: Tetradecanoyl-[acp] + NADP+ <=> trans-Tetradec-2-enoyl-[acp] + NADPH + H+ (R04967, EC 1.3.1.10). Catalysed by enoyl-[acyl-carrier protein] reductase I: M5E07_02280.
25. Tetradecanoyl-[acp] + Malonyl-[acyl-carrier protein] => 3-Oxohexadecanoyl-[acp]. Tetradecanoyl-[acp] + Malonyl-[acyl-carrier protein] <=> 3-Oxohexadecanoyl-[acp] + CO2 + Acyl-carrier protein (R04968, EC 2.3.1.179, 2.3.1.41). Catalysed by 3-oxoacyl-[acyl-carrier-protein] synthase I: M5E07_03285, M5E07_05645; 3-oxoacyl-[acyl-carrier-protein] synthase II: M5E07_05660.
26. 3-Oxohexadecanoyl-[acp] => (3R)-3-Hydroxypalmitoyl-[acyl-carrier protein]. (3R)-3-Hydroxypalmitoyl-[acyl-carrier protein] + NADP+ <=> 3-Oxohexadecanoyl-[acp] + NADPH + H+ (R04543, EC 1.1.1.100). Catalysed by 3-oxoacyl-[acyl-carrier protein] reductase: M5E07_05655, M5E07_06795, M5E07_07315, fabG.
27. (3R)-3-Hydroxypalmitoyl-[acyl-carrier protein] => trans-Hexadec-2-enoyl-[acp]. (3R)-3-Hydroxypalmitoyl-[acyl-carrier protein] <=> trans-Hexadec-2-enoyl-[acp] + H2O (R04544, EC 4.2.1.59). Catalysed by 3-hydroxyacyl-[acyl-carrier-protein] dehydratase: fabZ.
28. trans-Hexadec-2-enoyl-[acp] => Hexadecanoyl-[acp]. Hexadecanoyl-[acp] + NAD+ <=> trans-Hexadec-2-enoyl-[acp] + NADH + H+ (R04969, EC 1.3.1.9). Catalysed by enoyl-[acyl-carrier protein] reductase I: M5E07_02280. Alternatively: Hexadecanoyl-[acp] + NADP+ <=> trans-Hexadec-2-enoyl-[acp] + NADPH + H+ (R04970, EC 1.3.1.10). Catalysed by enoyl-[acyl-carrier protein] reductase I: M5E07_02280.

## beta-Oxidation (module M00087, complete in this genome)
1. Palmitoyl-CoA => trans-Hexadec-2-enoyl-CoA. Palmitoyl-CoA + FAD <=> trans-Hexadec-2-enoyl-CoA + FADH2 (R01279, EC 1.3.8.7, 1.3.8.8). Catalysed by acyl-CoA dehydrogenase: M5E07_07815, M5E07_08205, M5E07_08820; long-chain-acyl-CoA dehydrogenase: M5E07_01880, M5E07_10660.
2. trans-Hexadec-2-enoyl-CoA <=> (S)-3-Hydroxyhexadecanoyl-CoA. (S)-3-Hydroxyhexadecanoyl-CoA <=> trans-Hexadec-2-enoyl-CoA + H2O (R04738, EC 4.2.1.17). Catalysed by enoyl-CoA hydratase: M5E07_00910, M5E07_03780; 3-hydroxyacyl-CoA dehydrogenase / enoyl-CoA hydratase / 3-hydroxybutyryl-CoA epimerase: M5E07_13190; 3-hydroxyacyl-CoA dehydrogenase / enoyl-CoA hydratase / 3-hydroxybutyryl-CoA epimerase / enoyl-CoA isomerase: fadB (M5E07_14725).
3. (S)-3-Hydroxyhexadecanoyl-CoA <=> 3-Oxopalmitoyl-CoA. (S)-3-Hydroxyhexadecanoyl-CoA + NAD+ <=> 3-Oxopalmitoyl-CoA + NADH + H+ (R04737, EC 1.1.1.35). Catalysed by 3-hydroxyacyl-CoA dehydrogenase / enoyl-CoA hydratase / 3-hydroxybutyryl-CoA epimerase: M5E07_13190; 3-hydroxyacyl-CoA dehydrogenase / enoyl-CoA hydratase / 3-hydroxybutyryl-CoA epimerase / enoyl-CoA isomerase: fadB.
4. 3-Oxopalmitoyl-CoA <=> Tetradecanoyl-CoA + Acetyl-CoA. Tetradecanoyl-CoA + Acetyl-CoA <=> CoA + 3-Oxopalmitoyl-CoA (R03991, EC 2.3.1.16). Catalysed by acetyl-CoA acyltransferase: fadA (M5E07_14730).
5. Tetradecanoyl-CoA => trans-Tetradec-2-enoyl-CoA. Tetradecanoyl-CoA + FAD <=> trans-Tetradec-2-enoyl-CoA + FADH2 (R03990, EC 1.3.8.7, 1.3.8.8). Catalysed by acyl-CoA dehydrogenase: M5E07_07815, M5E07_08205, M5E07_08820; long-chain-acyl-CoA dehydrogenase: M5E07_01880, M5E07_10660.
6. trans-Tetradec-2-enoyl-CoA <=> (S)-3-Hydroxytetradecanoyl-CoA. (S)-3-Hydroxytetradecanoyl-CoA <=> trans-Tetradec-2-enoyl-CoA + H2O (R04740, EC 4.2.1.17). Catalysed by enoyl-CoA hydratase: M5E07_00910, M5E07_03780; 3-hydroxyacyl-CoA dehydrogenase / enoyl-CoA hydratase / 3-hydroxybutyryl-CoA epimerase: M5E07_13190; 3-hydroxyacyl-CoA dehydrogenase / enoyl-CoA hydratase / 3-hydroxybutyryl-CoA epimerase / enoyl-CoA isomerase: fadB.
7. (S)-3-Hydroxytetradecanoyl-CoA <=> 3-Oxotetradecanoyl-CoA. (S)-3-Hydroxytetradecanoyl-CoA + NAD+ <=> 3-Oxotetradecanoyl-CoA + NADH (R04739, EC 1.1.1.35). Catalysed by 3-hydroxyacyl-CoA dehydrogenase / enoyl-CoA hydratase / 3-hydroxybutyryl-CoA epimerase: M5E07_13190; 3-hydroxyacyl-CoA dehydrogenase / enoyl-CoA hydratase / 3-hydroxybutyryl-CoA epimerase / enoyl-CoA isomerase: fadB.
8. 3-Oxotetradecanoyl-CoA <=> Lauroyl-CoA + Acetyl-CoA. Lauroyl-CoA + Acetyl-CoA <=> CoA + 3-Oxotetradecanoyl-CoA (R03858, EC 2.3.1.16). Catalysed by acetyl-CoA acyltransferase: fadA.
9. Lauroyl-CoA => 2-trans-Dodecenoyl-CoA. Lauroyl-CoA + FAD <=> 2-trans-Dodecenoyl-CoA + FADH2 (R03857, EC 1.3.8.7, 1.3.8.8). Catalysed by acyl-CoA dehydrogenase: M5E07_07815, M5E07_08205, M5E07_08820; long-chain-acyl-CoA dehydrogenase: M5E07_01880, M5E07_10660.
10. 2-trans-Dodecenoyl-CoA <=> (S)-3-Hydroxydodecanoyl-CoA. (S)-3-Hydroxydodecanoyl-CoA <=> 2-trans-Dodecenoyl-CoA + H2O (R04170, EC 4.2.1.17). Catalysed by enoyl-CoA hydratase: M5E07_00910, M5E07_03780; 3-hydroxyacyl-CoA dehydrogenase / enoyl-CoA hydratase / 3-hydroxybutyryl-CoA epimerase: M5E07_13190; 3-hydroxyacyl-CoA dehydrogenase / enoyl-CoA hydratase / 3-hydroxybutyryl-CoA epimerase / enoyl-CoA isomerase: fadB.
11. (S)-3-Hydroxydodecanoyl-CoA <=> 3-Oxododecanoyl-CoA. (S)-3-Hydroxydodecanoyl-CoA + NAD+ <=> 3-Oxododecanoyl-CoA + NADH + H+ (R04741, EC 1.1.1.35). Catalysed by 3-hydroxyacyl-CoA dehydrogenase / enoyl-CoA hydratase / 3-hydroxybutyryl-CoA epimerase: M5E07_13190; 3-hydroxyacyl-CoA dehydrogenase / enoyl-CoA hydratase / 3-hydroxybutyryl-CoA epimerase / enoyl-CoA isomerase: fadB.
12. 3-Oxododecanoyl-CoA <=> Decanoyl-CoA + Acetyl-CoA. Decanoyl-CoA + Acetyl-CoA <=> CoA + 3-Oxododecanoyl-CoA (R04742, EC 2.3.1.16). Catalysed by acetyl-CoA acyltransferase: fadA.
13. Decanoyl-CoA => trans-Dec-2-enoyl-CoA. Decanoyl-CoA + FAD <=> trans-Dec-2-enoyl-CoA + FADH2 (R04754, EC 1.3.8.7, 1.3.8.8). Catalysed by acyl-CoA dehydrogenase: M5E07_07815, M5E07_08205, M5E07_08820; long-chain-acyl-CoA dehydrogenase: M5E07_01880, M5E07_10660.
14. trans-Dec-2-enoyl-CoA <=> (S)-Hydroxydecanoyl-CoA. (S)-Hydroxydecanoyl-CoA <=> trans-Dec-2-enoyl-CoA + H2O (R04744, EC 4.2.1.17). Catalysed by enoyl-CoA hydratase: M5E07_00910, M5E07_03780; 3-hydroxyacyl-CoA dehydrogenase / enoyl-CoA hydratase / 3-hydroxybutyryl-CoA epimerase: M5E07_13190; 3-hydroxyacyl-CoA dehydrogenase / enoyl-CoA hydratase / 3-hydroxybutyryl-CoA epimerase / enoyl-CoA isomerase: fadB.
15. (S)-Hydroxydecanoyl-CoA <=> 3-Oxodecanoyl-CoA. Reaction R04743. No gene is listed for this step.
16. 3-Oxodecanoyl-CoA <=> Octanoyl-CoA + Acetyl-CoA. Octanoyl-CoA + Acetyl-CoA <=> CoA + 3-Oxodecanoyl-CoA (R03778, EC 2.3.1.16). Catalysed by acetyl-CoA acyltransferase: fadA.
17. Octanoyl-CoA => trans-Oct-2-enoyl-CoA. Octanoyl-CoA + FAD <=> trans-Oct-2-enoyl-CoA + FADH2 (R03777, EC 1.3.8.7, 1.3.8.8). Catalysed by acyl-CoA dehydrogenase: M5E07_07815, M5E07_08205, M5E07_08820; long-chain-acyl-CoA dehydrogenase: M5E07_01880, M5E07_10660.
18. trans-Oct-2-enoyl-CoA <=> (S)-3-Hydroxyoctanoyl-CoA. (S)-3-Hydroxyoctanoyl-CoA <=> trans-Oct-2-enoyl-CoA + H2O (R04746, EC 4.2.1.17). Catalysed by enoyl-CoA hydratase: M5E07_00910, M5E07_03780; 3-hydroxyacyl-CoA dehydrogenase / enoyl-CoA hydratase / 3-hydroxybutyryl-CoA epimerase: M5E07_13190; 3-hydroxyacyl-CoA dehydrogenase / enoyl-CoA hydratase / 3-hydroxybutyryl-CoA epimerase / enoyl-CoA isomerase: fadB.
19. (S)-3-Hydroxyoctanoyl-CoA <=> 3-Oxooctanoyl-CoA. (S)-3-Hydroxyoctanoyl-CoA + NAD+ <=> 3-Oxooctanoyl-CoA + NADH + H+ (R04745, EC 1.1.1.35). Catalysed by 3-hydroxyacyl-CoA dehydrogenase / enoyl-CoA hydratase / 3-hydroxybutyryl-CoA epimerase: M5E07_13190; 3-hydroxyacyl-CoA dehydrogenase / enoyl-CoA hydratase / 3-hydroxybutyryl-CoA epimerase / enoyl-CoA isomerase: fadB.
20. 3-Oxooctanoyl-CoA <=> Hexanoyl-CoA + Acetyl-CoA. Hexanoyl-CoA + Acetyl-CoA <=> CoA + 3-Oxooctanoyl-CoA (R04747, EC 2.3.1.16). Catalysed by acetyl-CoA acyltransferase: fadA.
21. Hexanoyl-CoA => trans-Hex-2-enoyl-CoA. Hexanoyl-CoA + FAD <=> trans-Hex-2-enoyl-CoA + FADH2 (R04751, EC 1.3.8.1, 1.3.8.7, 1.3.8.8). Catalysed by butyryl-CoA dehydrogenase: M5E07_00905; acyl-CoA dehydrogenase: M5E07_07815, M5E07_08205, M5E07_08820; long-chain-acyl-CoA dehydrogenase: M5E07_01880, M5E07_10660.
22. trans-Hex-2-enoyl-CoA <=> (S)-Hydroxyhexanoyl-CoA. (S)-Hydroxyhexanoyl-CoA <=> trans-Hex-2-enoyl-CoA + H2O (R04749, EC 4.2.1.17). Catalysed by enoyl-CoA hydratase: M5E07_00910, M5E07_03780; 3-hydroxyacyl-CoA dehydrogenase / enoyl-CoA hydratase / 3-hydroxybutyryl-CoA epimerase: M5E07_13190; 3-hydroxyacyl-CoA dehydrogenase / enoyl-CoA hydratase / 3-hydroxybutyryl-CoA epimerase / enoyl-CoA isomerase: fadB.
23. (S)-Hydroxyhexanoyl-CoA <=> 3-Oxohexanoyl-CoA. (S)-Hydroxyhexanoyl-CoA + NAD+ <=> 3-Oxohexanoyl-CoA + NADH + H+ (R04748, EC 1.1.1.35). Catalysed by 3-hydroxyacyl-CoA dehydrogenase / enoyl-CoA hydratase / 3-hydroxybutyryl-CoA epimerase: M5E07_13190; 3-hydroxyacyl-CoA dehydrogenase / enoyl-CoA hydratase / 3-hydroxybutyryl-CoA epimerase / enoyl-CoA isomerase: fadB.
24. 3-Oxohexanoyl-CoA <=> Butanoyl-CoA + Acetyl-CoA. Acetyl-CoA + Butanoyl-CoA <=> CoA + 3-Oxohexanoyl-CoA (R01177, EC 2.3.1.16, 2.3.1.9). Catalysed by acetyl-CoA C-acetyltransferase: M5E07_07310, M5E07_11085, M5E07_13130, M5E07_13185; acetyl-CoA acyltransferase: fadA.
25. Butanoyl-CoA <=> Crotonoyl-CoA. Butanoyl-CoA + FAD <=> FADH2 + Crotonoyl-CoA (R01175, EC 1.3.8.1, 1.3.8.7). Catalysed by butyryl-CoA dehydrogenase: M5E07_00905; acyl-CoA dehydrogenase: M5E07_07815, M5E07_08205, M5E07_08820.
26. Crotonoyl-CoA <=> (S)-3-Hydroxybutanoyl-CoA. (S)-3-Hydroxybutanoyl-CoA <=> Crotonoyl-CoA + H2O (R03026, EC 4.2.1.17). Catalysed by enoyl-CoA hydratase: M5E07_00910, M5E07_03780; 3-hydroxyacyl-CoA dehydrogenase / enoyl-CoA hydratase / 3-hydroxybutyryl-CoA epimerase: M5E07_13190; 3-hydroxyacyl-CoA dehydrogenase / enoyl-CoA hydratase / 3-hydroxybutyryl-CoA epimerase / enoyl-CoA isomerase: fadB.
27. (S)-3-Hydroxybutanoyl-CoA <=> Acetoacetyl-CoA. (S)-3-Hydroxybutanoyl-CoA + NAD+ <=> Acetoacetyl-CoA + NADH + H+ (R01975, EC 1.1.1.35). Catalysed by 3-hydroxyacyl-CoA dehydrogenase / enoyl-CoA hydratase / 3-hydroxybutyryl-CoA epimerase: M5E07_13190; 3-hydroxyacyl-CoA dehydrogenase / enoyl-CoA hydratase / 3-hydroxybutyryl-CoA epimerase / enoyl-CoA isomerase: fadB.
28. Acetoacetyl-CoA <=> Acetyl-CoA. 2 Acetyl-CoA <=> CoA + Acetoacetyl-CoA (R00238, EC 2.3.1.16, 2.3.1.9). Catalysed by acetyl-CoA C-acetyltransferase: M5E07_07310, M5E07_11085, M5E07_13130, M5E07_13185; acetyl-CoA acyltransferase: fadA.

## Fatty acid biosynthesis, initiation (module M00082, partly present)
1. Acetyl-CoA => Malonyl-CoA. ATP + Acetyl-CoA + HCO3- <=> ADP + Orthophosphate + Malonyl-CoA (R00742, EC 6.4.1.2). Catalysed by acetyl-CoA carboxylase, biotin carboxylase subunit: accC (M5E07_07735); acetyl-CoA carboxylase carboxyl transferase subunit alpha: M5E07_02920; acetyl-CoA carboxylase carboxyl transferase subunit beta: accD (M5E07_13430); acetyl-CoA carboxylase biotin carboxyl carrier protein: accB (M5E07_07740).
2. Malonyl-CoA => Malonyl-[acyl-carrier protein]. Malonyl-CoA + Acyl-carrier protein <=> CoA + Malonyl-[acyl-carrier protein] (R01626, EC 2.3.1.39). Catalysed by [acyl-carrier-protein] S-malonyltransferase: M5E07_06950, fabD (M5E07_12625).
3. From the substrate of step 1: Acetyl-CoA => Acetyl-[acyl-carrier protein]. Reaction R01624. No gene is listed for this step.
4. Acetyl-[acyl-carrier protein] + Malonyl-[acyl-carrier protein] => Acetoacetyl-[acp]. Reaction R04355 (M5E07_03285, M5E07_05645, M5E07_05660), as in step 1 of module M00083.

## Further reactions
- Hexadecanoic acid => Palmitoyl-CoA. ATP + Hexadecanoic acid + CoA <=> AMP + Palmitoyl-CoA + Diphosphate (R01280, EC 6.2.1.3). Catalysed by long-chain-fatty-acid---CoA ligase: M5E07_06890, M5E07_15210.
- Hexadecanoyl-[acp] => 3-Oxostearoyl-[acp]. Hexadecanoyl-[acp] + Malonyl-[acyl-carrier protein] <=> 3-Oxostearoyl-[acp] + Acyl-carrier protein + CO2 (R07762, EC 2.3.1.179, 2.3.1.41). Catalysed by 3-oxoacyl-[acyl-carrier-protein] synthase I: M5E07_03285, M5E07_05645; 3-oxoacyl-[acyl-carrier-protein] synthase II: M5E07_05660.
- 3-Oxostearoyl-[acp] => (3R)-3-Hydroxyoctadecanoyl-[acyl-carrier protein]. 3-Oxostearoyl-[acp] + NADPH + H+ <=> (3R)-3-Hydroxyoctadecanoyl-[acyl-carrier protein] + NADP+ (R07763, EC 1.1.1.100). Catalysed by 3-oxoacyl-[acyl-carrier protein] reductase: M5E07_05655, M5E07_06795, M5E07_07315, fabG.
- (3R)-3-Hydroxyoctadecanoyl-[acyl-carrier protein] => (2E)-Octadecenoyl-[acp]. (3R)-3-Hydroxyoctadecanoyl-[acyl-carrier protein] <=> (2E)-Octadecenoyl-[acp] + H2O (R07764, EC 2.3.1.-, 4.2.1.-). Catalysed by 3-hydroxyacyl-[acyl-carrier-protein] dehydratase: fabZ.
- (2E)-Octadecenoyl-[acp] => Octadecanoyl-[acyl-carrier protein]. (2E)-Octadecenoyl-[acp] + NADH + H+ <=> Octadecanoyl-[acyl-carrier protein] + NAD+ (R07765, EC 1.3.1.9). Catalysed by enoyl-[acyl-carrier protein] reductase I: M5E07_02280.
- Links Stearoyl-CoA and Oleoyl-CoA. Stearoyl-CoA + 2 Ferrocytochrome b5 + Oxygen + 2 H+ <=> Oleoyl-CoA + 2 Ferricytochrome b5 + 2 H2O (R02222, EC 1.14.19.1). Catalysed by stearoyl-CoA desaturase (Delta-9 desaturase): M5E07_03625, M5E07_13490.
- Links Stearoyl-CoA and Oleoyl-CoA. Stearoyl-CoA + NADPH + H+ + Oxygen <=> Oleoyl-CoA + NADP+ + 2 H2O (R12048, EC 1.14.19.-). Catalysed by NADPH-dependent stearoyl-CoA 9-desaturase: M5E07_07870, M5E07_10835; stearoyl-CoA 9-desaturase NADPH oxidoreductase: M5E07_07865, M5E07_10840.

## Modules complete in this genome
- beta-Oxidation, acyl-CoA synthesis (M00086)
- Fatty acid biosynthesis, elongation (M00083)
- beta-Oxidation (M00087)

## Related pathways
- Citrate cycle (TCA cycle)
